bin12.fa_assembly.RAST.mdl (vicru93/Community-scale-metabolic-modelling-in-AD): genome-scale metabolic model of an organism or community that the file does not name
File bin12.fa_assembly.RAST.mdl.xml in the GitHub repository vicru93/Community-scale-metabolic-modelling-in-AD.

The model has 776 reactions, 860 metabolites and 919 genes. Metabolites by compartment: cytosol 796, extracellular space 64.
The model file names no subsystems; reactions are grouped by the subsystem or pathway that their identifiers have in BiGG, VMH, KEGG or MetaCyc, so a group may be only a fragment of its pathway.

Subsystems (reactions, genes):
- Reactions with no subsystem: 121, 346
- Exchange and demand reactions: 66, 0
- Glycerophospholipid metabolism: 41, 28
- Purine metabolism: 38, 57
- Fatty acid biosynthesis: 34, 33
- Transport: 30, 25
- Pyrimidine metabolism: 24, 38
- Porphyrin and chlorophyll metabolism: 18, 6
- Lipopolysaccharide biosynthesis: 14, 20
- Valine, leucine and isoleucine biosynthesis: 14, 12
- Histidine metabolism: 13, 10
- Glycolysis / Gluconeogenesis: 12, 24
- Pantothenate and CoA biosynthesis: 12, 12
- Arginine and proline metabolism: 12, 19
- Terpenoid backbone biosynthesis: 12, 10
- Glycine, serine and threonine metabolism: 12, 24
- Transport, Inner Membrane: 12, 17
- Riboflavin metabolism: 11, 4
- Folate biosynthesis: 10, 13
- Alanine, aspartate and glutamate metabolism: 10, 24
- Transport, extracellular: 10, 16
- One carbon pool by folate: 10, 15
- Cysteine and methionine metabolism: 9, 11
- Phenylalanine, tyrosine and tryptophan biosynthesis: 9, 11
- Fatty Acid Degradation: 9, 4
- Pentose phosphate pathway: 9, 10
- Lysine biosynthesis: 9, 14
- Ubiquinone and other terpenoid-quinone biosynthesis: 8, 4
- biotin biosynthesis I: 8, 15
- Fructose and mannose metabolism: 7, 17
- Murein Recycling: 7, 14
- Cell Envelope Biosynthesis: 7, 8
- Amino sugar and nucleotide sugar metabolism: 7, 11
- Peptidoglycan biosynthesis: 6, 8
- Nicotinate and nicotinamide metabolism: 6, 8
- Thiamine metabolism: 6, 8
- Inorganic Ion Transport and Metabolism: 6, 1
- Methane metabolism: 6, 12
- Cofactor and Prosthetic Group Biosynthesis: 6, 2
- Citrate cycle (TCA cycle): 5, 4
- Propanoate metabolism: 5, 6
- Valine, leucine and isoleucine degradation: 5, 4
- Glyoxylate and dicarboxylate metabolism: 4, 6
- Glutathione metabolism: 3, 4
- Lysine degradation: 3, 5
- Alternate Carbon Metabolism: 3, 7
- Oxidative Phosphorylation: 3, 2
- D-Glutamine and D-glutamate metabolism: 3, 6
- superpathway of chorismate metabolism: 3, 0
- Streptomycin biosynthesis: 2, 6
- Amino Acid Metabolism: 2, 4
- Carbon fixation in photosynthetic organisms: 2, 6
- Murein Biosynthesis: 2, 8
- Biotin metabolism: 2, 1
- Galactose metabolism: 2, 11
- Tryptophan metabolism: 2, 2
- D-Alanine metabolism: 2, 6
- Butanoate metabolism: 2, 7
- Starch and sucrose metabolism: 2, 4
- beta-Alanine metabolism: 2, 4
- long-chain fatty acid activation: 2, 6
- Nucleotide Salvage Pathway: 2, 4
- Vitamin B6 metabolism: 2, 2
- Phenylalanine metabolism: 2, 4
- Pyruvate metabolism: 2, 2
- Nitrogen metabolism: 2, 0
- Biosynthesis of siderophore group nonribosomal peptides: 1, 2
- Benzoate degradation: 1, 2
- Pentose and glucuronate interconversions: 1, 1
- superpathway of (Kdo)2-lipid A biosynthesis: 1, 2
- (aminomethyl)phosphonate degradation: 1, 4
- Glycerolipid metabolism: 1, 2
- Selenoamino acid metabolism: 1, 2
- poly(ribitol phosphate) wall teichoic acid biosynthesis I (B. subtilis): 1, 2
- L-lysine biosynthesis I: 1, 4
- Purine and Pyrimidine Biosynthesis: 1, 2
- Taurine and hypotaurine metabolism: 1, 2
- Oxidoreduction of electron transfer metabolites: 1, 10
- Lipopolysaccharide Biosynthesis / Recycling: 1, 2
- Cysteine Metabolism: 1, 4
- glycerol degradation V: 1, 2
- aerobic respiration I (cytochrome c): 1, 4
- Sulfur metabolism: 1, 3
- enterobacterial common antigen biosynthesis: 1, 2
- Carotenoid biosynthesis: 1, 2
- 9-decynoate biosynthesis: 1, 4
- Cofactor and Prosthetic Group Metabolism: 1, 2
- Fatty acid activation: 1, 6
- thiazole biosynthesis II (aerobic bacteria): 1, 2
- superpathway of branched chain amino acid biosynthesis: 1, 2
- ATP biosynthesis: 1, 20
- thiamine diphosphate biosynthesis I (E. coli): 1, 2
- thiazole biosynthesis I (facultative anaerobic bacteria): 1, 4
- ARG transport: 1, 6
- arsenic detoxification (yeast): 1, 1
- thioredoxin pathway: 1, 4
- glycogen degradation I: 1, 2
- Transport, Outer Membrane Porin: 1, 0
- aminopropanol phosphate biosynthesis II: 1, 0
- Transport, Mitochondrial: 1, 0
- L-lysine degradation VII: 1, 0
- Citric Acid Cycle: 1, 0
- Methionine Metabolism: 1, 0
- Threonine and Lysine Metabolism: 1, 0
- iron reduction and absorption: 1, 0
- Synthesis and degradation of ketone bodies: 1, 0
- Fatty Acid Metabolism: 1, 0
- rubber biosynthesis: 1, 0
- Transport, Nuclear: 1, 0
- Transport, Peroxisomal: 1, 0

Biomass reaction GramNegativeBiomass: 0.0121667 DNA + 0.544167 Protein + 0.191167 mRNA + 0.00160004 CoA + 0.00160004 ACP + 0.00160004 NAD + 0.00160004 NADP + 0.00160004 K+ + 0.00160004 Mg + 0.00160004 fe3 + 0.00160004 Ca2+ + 0.00160004 Cl- + 0.00160004 Co2+ + 0.00160004 Cu2+ + 0.00160004 FAD + 0.00160004 Fe2+ + 0.00160004 Mn2+ + 0.00160004 Sulfate + 0.00160004 Zn2+ + 0.00160004 Pyridoxal phosphate + 0.00160004 Riboflavin + 0.00160004 S-Adenosyl-L-methionine + 0.00160004 10-Formyltetrahydrofolate + 0.00160004 Tetrahydrofolate + 0.00160004 5-Methyltetrahydrofolate + 0.00160004 GSH + 0.00160004 Heme + 0.00160004 Siroheme + 0.00160004 Spermidine + 0.00160004 Putrescine + 0.00160004 TPP + 0.00160004 Ubiquinone-8 + 0.00160004 2-Demethylmenaquinone 8 + 0.00160004 Menaquinone 8 + 0.00160004 Calomide + 0.0248035 Stearoylcardiolipin (B. subtilis) + 0.0248035 Phosphatidylglycerol dioctadecanoyl + 0.0248035 phosphatidylethanolamine dioctadecanoyl + 0.0320793 Lauroyl-KDO2-lipid IV(A) + 0.0320793 Bactoprenyl diphosphate + 0.0320793 Peptidoglycan polymer (n subunits) + 40 ATP + 40 H2O => 0.00160004 apo-ACP + 39.9984 Phosphate + 0.00160004 Dimethylbenzimidazole + 0.00160004 Cobinamide + 0.0320793 Peptidoglycan polymer (n-1 subunits) + 40 ADP + 40 H+ + Biomass